One subsystem of Lactobacillus sakei subsp. sakei 23K (Tjmoutinho/Lactobacillus), a genome-scale metabolic model of Latilactobacillus sakei subsp. sakei 23K: 7 reactions and 7 genes.
The model file names no subsystems; reactions are grouped by the subsystem or pathway that their identifiers have in BiGG, VMH, KEGG or MetaCyc, so a group may be only a fragment of its pathway.

- ATP + L-Fucose <=> ADP + H+ + L-Fucose 1-phosphate in the cytosol. ATP:6-deoxy-L-galactose 1-phosphotransferase (EC 2.7.1.52), encoded by 314315_._12_._peg_._1018.
- ATP + D-Fructose <=> ADP + H+ + D-fructose-1-phosphate in the cytosol. ATP:D-fructose 1-phosphotransferase (EC 2.7.1.3), encoded by 314315_._12_._peg_._132.
- ATP + D-fructose-1-phosphate <=> ADP + H+ + D-fructose-1,6-bisphosphate in the cytosol. ATP:D-fructose-1-phosphate 6-phosphotransferase (EC 2.7.1.56), encoded by 314315_._12_._peg_._1018 or 314315_._12_._peg_._741.
- D-fructose-1-phosphate <=> Glycerone-phosphate + D-Glyceraldehyde in the cytosol. D-Fructose 1-phosphate D-glyceraldehyde-3-phosphate-lyase (EC 4.1.2.13), encoded by 314315_._12_._peg_._1495.
- L-Rhamnulose 1-phosphate <=> Glycerone-phosphate + L-Lactaldehyde in the cytosol. L-Rhamnulose-1-phosphate lactaldehyde-lyase (EC 4.1.2.19), encoded by 314315_._12_._peg_._283.
- ATP + D-Glyceraldehyde <=> ADP + H+ + Glyceraldehyde3-phosphate in the cytosol. ATP:D-glyceraldehyde 3-phosphotransferase (EC 2.7.1.28), encoded by 314315_._12_._peg_._690.
- D-mannose-6-phosphate <=> D-Mannose1-phosphate in the cytosol. D-Mannose 6-phosphate 1,6-phosphomutase (EC 5.4.2.8), encoded by 314315_._12_._peg_._511.

Subsystem: Fructose and mannose metabolism